Model Exported from COBRA Toolbox (emilpaulitz/PCM): MetaCyc:cyanide detoxification I
Organism: an organism or community that the file does not name
3 reactions.

- H2O, water + 3-Cyano-L-alanine + 0.447731 prot_standard -> L-Asparagine in the chloroplast. L-asparagine hydro-lyase (3-cyanoalanine-forming) (EC 3.5.5.4, 4.2.1.65), no gene assigned. Evidence and GPR from Uniprot or BRENDA
- Cysteine + Hydrogen cyanide + 0.447731 prot_standard -> H+, proton + 3-Cyano-L-alanine + Hydrosulfide in the chloroplast. L-cysteine hydrogen-sulfide-lyase (adding HCN) (EC 4.4.1.9), no gene assigned. Evidence and GPR from Uniprot or BRENDA
- H+, proton + 3-Cyano-L-alanine + Hydrosulfide + 0.447731 prot_standard -> Cysteine + Hydrogen cyanide in the chloroplast. L-cysteine hydrogen-sulfide-lyase (adding HCN) (reversible) (EC 4.4.1.9), no gene assigned. Evidence and GPR from Uniprot or BRENDA